4-amino-2-methyl-5-diphosphomethylpyrimidine biosynthesis in Isoalcanivorax pacificus
Subsystem of Alcanivorax-pacificus (paromita98/RECONSTRUCTION-OF-GENOME-SCALE-METABOLIC-MODEL), a genome-scale metabolic model of Isoalcanivorax pacificus. It holds 3 reactions and 1 gene.

1. 4-amino-2-methyl-5-phosphomethylpyrimidine synthetase (rxn08131_c0), EC 4.1.99.17
   H2O + NAD + AIR -> 4 H+ + NADH + 2 Formate + 4-Amino-5-phosphomethyl-2-methylpyrimidine  (cytosol)
   Genes: NZ_CP004387_1_495916_497769

2. ATP:4-amino-2-methyl-5-phosphomethylpyrimidine phosphotransferase (rxn03108_c0), EC 2.7.4.7
   H+ + ATP + 4-Amino-5-phosphomethyl-2-methylpyrimidine <-> ADP + 4-Amino-2-methyl-5-diphosphomethylpyrimidine  (cytosol)

3. thiC (gene name) (rxn20643_c0), EC 4.1.99.17
   S-Adenosyl-L-methionine + AIR -> 2 H+ + Formate + L-Methionine + 4-Amino-5-phosphomethyl-2-methylpyrimidine + 5'-Deoxyadenosine + CO  (cytosol)
   Genes: NZ_CP004387_1_495916_497769